Methionine Metabolism in an organism or community that the file does not name
Subsystem of GEM_coregenes_L_fermentum__in_MRS (Wannesvb/2025_GEMS_syncom_vagina), a genome-scale metabolic model of an organism or community that the file does not name. It holds 25 reactions and 12 genes.
The model file names no subsystems; reactions are grouped by the subsystem or pathway that their identifiers have in BiGG, VMH, KEGG or MetaCyc, so a group may be only a fragment of its pathway.

- O Acetyl L homoserine + Hydrogen sulfide => Acetate + H+ + L-Homocysteine in the cytosol. O acetylhomoserine  thiol  lyase (EC 2.5.1.49), encoded by GCA_025191525_1_ASM2519152v1_protein_faa_MCT3429798_1.
- O Acetyl L homoserine + L-Cysteine <=> Acetate + L-Cystathionine + H+ in the cytosol. Metb1 (rev) (EC 2.5.1.48), encoded by GCA_025191525_1_ASM2519152v1_protein_faa_MCT3429798_1.
- L-Cystathionine + H2O => 2-Oxobutanoate + L-Cysteine + Ammonium in the cytosol. Cystathionine g lyase (EC 4.4.1.1), encoded by GCA_025191525_1_ASM2519152v1_protein_faa_MCT3429798_1.
- L-Cysteine + O-Succinyl-L-homoserine => L-Cystathionine + H+ + Succinate in the cytosol. O-succinylhomoserine lyase (L-cysteine) (EC 2.5.1.48), encoded by GCA_025191525_1_ASM2519152v1_protein_faa_MCT3429798_1.
- L-Cystathionine + H2O => L-Homocysteine + Ammonium + Pyruvate in the cytosol. Cystathionine b-lyase (EC 4.4.1.8), encoded by GCA_025191525_1_ASM2519152v1_protein_faa_MCT3429798_1.
- S-Adenosyl-L-homocysteine + H2O <=> Adenosine + L-Homocysteine in the cytosol. Adenosylhomocysteinase (EC 3.3.1.1), no gene assigned.
- L-Homocysteine + L-Serine => L-Cystathionine + H2O in the cytosol. Cystathionine beta synthase (EC 4.2.1.22), encoded by GCF_025191745_1_ASM2519174v1_protein_faa_WP_260239835_1.
- S-Adenosyl-L-methionine + L-Homocysteine => S-Adenosyl-L-homocysteine + H+ + L-Methionine in the cytosol. Homocysteine S-methyltransferase (EC 2.1.1.10), encoded by GCF_025185835_1_ASM2518583v1_protein_faa_WP_003682143_1.
- S-Adenosyl-L-homocysteine + H2O => Adenine + S-Ribosyl-L-homocysteine in the cytosol. S-adenosylhomocysteine nucleosidase (EC 3.2.2.9), encoded by GCA_024695645_1_ASM2469564v1_protein_faa_MCR5280329_1.
- S-Ribosyl-L-homocysteine => 4,5-dihydroxy-2,3-pentanedione + L-Homocysteine in the cytosol. S-ribosylhomocysteine cleavage enzyme (EC 4.4.1.21), encoded by GCF_002242615_1_ASM224261v1_protein_faa_WP_003681394_1.
- 5-Methyltetrahydrofolate + L-Homocysteine => H+ + L-Methionine + 5,6,7,8-Tetrahydrofolate in the cytosol. Methionine synthase (EC 2.1.1.13), encoded by GCF_025122575_1_ASM2512257v1_protein_faa_WP_003684269_1.
- 4-Methylthio-2-oxobutanoate + L-Glutamate <=> 2-Oxoglutarate + H+ + L-Methionine in the cytosol. Methionine transaminase (EC 2.6.1.5, 2.6.1.57), encoded by GCA_014849095_1_ASM1484909v1_protein_faa_MBD9349358_1.
- ATP + H2O + L-Methionine => S-Adenosyl-L-methionine + Phosphate + Diphosphate in the cytosol. Methionine adenosyltransferase (EC 2.5.1.6), encoded by GCF_011032745_1_ASM1103274v1_protein_faa_WP_049182478_1.
- S-Adenosyl-L-methionine + Cytosine <=> 5-Methylcytosine + S-Adenosyl-L-homocysteine + H+ in the cytosol. Cytosine 5 methyltransferase (EC 2.1.1.37), no gene assigned.
- H2O + L-Methionine => 2-Oxobutanoate + Methanethiol + Ammonium in the cytosol. Methionine g lyase (EC 4.4.1.11), encoded by GCA_025191525_1_ASM2519152v1_protein_faa_MCT3429798_1.
- Hydrogen peroxide + L-Methionine => H2O + L-Methionine Sulfoxide in the cytosol. Methionine oxidation (spontaneous), spontaneous (no gene).
- L-Methionine Sulfoxide + Reduced thioredoxin => H2O + L-Methionine + Oxidized thioredoxin in the cytosol. L-methionine-S-oxide reductase (EC 1.8.4.13, 1.8.4.14), encoded by GCA_024695645_1_ASM2469564v1_protein_faa_MCR5281668_1 or GCF_009362835_1_ASM936283v1_protein_faa_WP_152787177_1 or GCF_030939615_1_ASM3093961v1_protein_faa_WP_003683128_1.
- Hydrogen peroxide + L-Methionine => H2O + L-methionine-R-sulfoxide in the cytosol. Methionine oxidation 2 (spontaneous), spontaneous (no gene).
- L-methionine-R-sulfoxide + Reduced thioredoxin => H2O + L-Methionine + Oxidized thioredoxin in the cytosol. L-methionine-R-sulfoxide reductase (EC 1.8.4.14), encoded by GCF_009362835_1_ASM936283v1_protein_faa_WP_152787177_1 or GCF_030939615_1_ASM3093961v1_protein_faa_WP_003683128_1.
- L-Homocysteine + 5 Methyltetrahydropteroyltri L glutamate C25H36N8O12 <=> Tetrahydropteroyltri L glutamate C24H34N8O12 + L-Methionine in the cytosol. MS_1, encoded by GCF_001039735_1_LFE2_protein_faa_WP_003685860_1.
- L-Homocysteine + 5 Methyltetrahydropteroyltri L glutamate C25H36N8O12 => Tetrahydropteroyltri L glutamate C24H34N8O12 + L-Methionine in the cytosol. 5 methyltetrahydropteroyltriglutamate homocysteine S methyltransferase (EC 2.1.1.14), encoded by GCF_025122575_1_ASM2512257v1_protein_faa_WP_003684269_1.
- Hydrogen sulfide + O-Succinyl-L-homoserine <=> H+ + L-Homocysteine + Succinate in the cytosol. O-succinylhomoserine lyase (H2S) (EC 2.5.1.-, 2.5.1.48), encoded by GCA_025191525_1_ASM2519152v1_protein_faa_MCT3429798_1.
- 1,2-Dihydroxy-5-(methylthio)pent-1-en-3-one + O2 => 4-Methylthio-2-oxobutanoate + Formate + H+ in the cytosol. Acireductone dioxygenase (EC 1.13.11.54), no gene assigned.
- L-Homoserine + Succinyl-CoA <=> Coenzyme A + O-Succinyl-L-homoserine in the cytosol. Homoserine O-succinyltransferase (EC 2.3.1.46), no gene assigned.
- H2O + O-Succinyl-L-homoserine => 2-Oxobutanoate + H+ + Ammonium + Succinate in the cytosol. O succinylhomoserine lyase  elimination   reversible (EC 2.5.1.48, 4.2.99.9), encoded by GCA_025191525_1_ASM2519152v1_protein_faa_MCT3429798_1.

Genes: GCA_024695645_1_ASM2469564v1_protein_faa_MCR5280329_1, GCA_025191525_1_ASM2519152v1_protein_faa_MCT3429798_1, GCA_014849095_1_ASM1484909v1_protein_faa_MBD9349358_1, GCF_025191745_1_ASM2519174v1_protein_faa_WP_260239835_1, GCF_025185835_1_ASM2518583v1_protein_faa_WP_003682143_1, GCF_011032745_1_ASM1103274v1_protein_faa_WP_049182478_1, GCF_025122575_1_ASM2512257v1_protein_faa_WP_003684269_1, GCA_024695645_1_ASM2469564v1_protein_faa_MCR5281668_1, GCF_009362835_1_ASM936283v1_protein_faa_WP_152787177_1, GCF_030939615_1_ASM3093961v1_protein_faa_WP_003683128_1, GCF_001039735_1_LFE2_protein_faa_WP_003685860_1, GCF_002242615_1_ASM224261v1_protein_faa_WP_003681394_1